One subsystem of Path2Models BMID000000142677, a genome-scale metabolic model of Methanoculleus bourgensis (strain ATCC 43281 / DSM 3045 / OCM 15 / MS2): 16 reactions and 36 genes.
The model assigns no subsystems; reactions are grouped by the KEGG pathway of their KEGG reaction, so a group may be only a fragment of its pathway. Arrows are two-way because the pipeline did not curate directions.

1. Succinate:CoA ligase (ADP-forming), EC 6.2.1.4, 6.2.1.5
   ADP + phosphate + succinyl-CoA(5-) <-> CoA + succinate(2-) + ATP  (intracellular)
   Genes: sucD or BN140_RS04485

2. Succinate:(acceptor) oxidoreductase, EC 1.3.5.1, 1.3.99.1
   H(+) + succinate(2-) + FAD <-> H(+) + FADH2 + fumarate(2-)  (intracellular)
   Genes: tfrB or tfrA

3. (S)-malate hydro-lyase (fumarate-forming), EC 4.2.1.2
   H2O + fumarate(2-) <-> (S)-malate  (intracellular)
   Genes: BN140_RS04510 or BN140_RS04515

4. (S)-malate:NAD+ oxidoreductase, EC 1.1.1.299, 1.1.1.37, 1.1.1.38
   H(+) + NADH(2-) + oxaloacetate <-> NAD(+) + (S)-malate  (intracellular)
   Genes: BN140_RS04270

5. succinyl-CoA:malate CoA-transferase, EC 2.8.3.-
   succinyl-CoA(5-) + (S)-malate <-> (S)-malyl-CoA + succinate(2-)  (intracellular)
   Genes: sucD or BN140_RS04485

6. Acetyl-CoA:acetyl-CoA C-acetyltransferase, EC 2.3.1.16, 2.3.1.9
   CoA + acetoacetyl-CoA(4-) <-> 2 acetyl-CoA(4-)  (intracellular)
   Genes: BN140_RS12395

7. pyruvate:ferredoxin 2-oxidoreductase (CoA-acetylating), EC 1.2.7.-, 1.2.7.1
   H(+) + CO(2) + reduced ferredoxin + acetyl-CoA(4-) <-> CoA + oxidized ferredoxin + pyruvate  (intracellular)
   Genes: BN140_RS03475 or porA or BN140_RS03485 or BN140_RS03490 or BN140_RS06645 or BN140_RS06650 or BN140_RS06655 or BN140_RS06660 or BN140_RS02260

8. 2-oxoglutarate:ferredoxin oxidoreductase (decarboxylating), EC 1.2.7.3
   2 H(+) + CO(2) + 2 reduced ferredoxin + succinyl-CoA(5-) <-> CoA + 2 oxidized ferredoxin + 2-oxoglutarate  (intracellular)
   Genes: BN140_RS01180 or BN140_RS04490 or BN140_RS04495 or BN140_RS04500 or BN140_RS04505 or BN140_RS02260

9. Pyruvate:carbon-dioxide ligase (ADP-forming), EC 6.4.1.1
   pyruvate + ATP + bicarbonate <-> H(+) + oxaloacetate + ADP + phosphate  (intracellular)
   Genes: oadA

10. phosphate:oxaloacetate carboxy-lyase (adding phosphate;phosphoenolpyruvate-forming), EC 4.1.1.31
   H(+) + oxaloacetate + phosphate <-> CO(2) + H2O + phosphoenolpyruvate  (intracellular)
   Genes: ppcA

11. formate:NADP+ oxidoreductase, EC 1.2.1.2, 1.2.1.43
   formate + NADP(+) <-> CO(2) + NADPH  (intracellular)
   Genes: fdhF or fdhF or BN140_RS06625 or fdhF or BN140_RS06635 or BN140_RS10910 or fdhF

12. ATP:pyruvate,water phosphotransferase, EC 2.7.9.2
   H2O + pyruvate + ATP <-> 2 H(+) + AMP + phosphoenolpyruvate + phosphate  (intracellular)
   Genes: ppsA or ppsA or pyk

13. Acetate:CoA ligase (AMP-forming), EC 6.2.1.1
   diphosphate(3-) + AMP + acetyl-CoA(4-) <-> CoA + acetate + ATP  (intracellular)
   Genes: acs or BN140_RS04930 or acs or BN140_RS10880

14. 5,10-methylenetetrahydrofolate:NADP+ oxidoreductase, EC 1.5.1.5
   (6R)-5,10-methylenetetrahydrofolate + NADP(+) <-> (6R)-5,10-methenyltetrahydrofolate + NADPH  (intracellular)
   Genes: folD

15. 5,10-Methenyltetrahydrofolate 5-hydrolase (decyclizing), EC 3.5.4.9, 6.3.4.3
   H2O + (6R)-5,10-methenyltetrahydrofolate <-> H(+) + 10-formyltetrahydrofolate(2-)  (intracellular)
   Genes: folD

16. Formate:tetrahydrofolate ligase (ADP-forming), EC 3.5.4.9, 6.3.4.3
   ATP + formate + (6S)-5,6,7,8-tetrahydrofolate <-> 10-formyltetrahydrofolate(2-) + ADP + phosphate  (intracellular)
   Genes: purN or purH

Subsystem: Carbon fixation pathways in prokaryotes